Purine metabolism in an organism or community that the file does not name
Subsystem of 1357_or_mb1_mdr_rdr_dp_mb2_lib_bz_fix (JorgeAEP/JorgeEspejel_MasterThesis), a genome-scale metabolic model of an organism or community that the file does not name. It holds 3 reactions and 3 genes.
The model file names no subsystems; reactions are grouped by the subsystem or pathway that their identifiers have in BiGG, VMH, KEGG or MetaCyc, so a group may be only a fragment of its pathway.

1. DGTP:pyruvate 2-O-phosphotransferase, cytosol, EC 2.7.1.40
   DGDP + H+ + Phosphoenolpyruvate => DGTP + Pyruvate  (cytosol)
   Genes: DGOLGJ_04535 or DGOLGJ_05212
   Rhea 30791, 30792; KEGG R01858; MetaNetX MNXR95613

2. Deoxyadenosine kinase, EC 2.7.1.145, 2.7.1.74, 2.7.1.76
   ATP + Deoxyadenosine => ADP + DAMP + H+  (cytosol)
   Rhea 23452, 23453; KEGG R02089; MetaNetX MNXR97079

3. Nucleoside diphosphate kinase  ATPIDP, EC 2.7.4.6
   ATP + IDP <=> ADP + ITP  (cytosol)
   Genes: DGOLGJ_02360
   Rhea 30347, 30348; KEGG R00722; MetaNetX MNXR101941

Genes: DGOLGJ_04535, DGOLGJ_05212, DGOLGJ_02360